KBase model GCF_000020205.1, a genome-scale metabolic model of Ralstonia pickettii 12J: subsystems with one or two reactions
The model file names no subsystems; reactions are grouped by the subsystem or pathway that their identifiers have in BiGG, VMH, KEGG or MetaCyc, so a group may be only a fragment of its pathway.

Cysteine Metabolism
1. Sulfate adenyltransferase
   H2O + ATP + GTP + Sulfate <-> Phosphate + PPi + GDP + H+ + APS  (cytosol)
   Genes: RPIC_RS13230 and RPIC_RS13225

glycerol-3-phosphate to cytochrome bo oxidase electron transfer
1. sn-glycerol 3-phosphate:ubiquinone-8 oxidoreductase, EC 1.1.5.3, 1.1.99.5
   Glycerol-3-phosphate + Ubiquinone-8 -> Glycerone-phosphate + Ubiquinol-8  (cytosol)
   Genes: RPIC_RS16475
2. anaerobic glycerol-3-phosphate dehydrogenase, EC 1.1.5.3, 1.1.99.5
   Glycerol-3-phosphate + 2-Demethylmenaquinone 8 -> Glycerone-phosphate + 2-Demethylmenaquinol 8  (cytosol)
   Genes: RPIC_RS16475

superpathway of (Kdo)2-lipid A biosynthesis
1. D-arabinose-5-phosphate aldose-ketose-isomerase, EC 5.3.1.13
   D-Arabinose5-phosphate <-> D-Ribulose5-phosphate  (cytosol)
   Genes: RPIC_RS01310

(aminomethyl)phosphonate degradation
1. diphosphate phosphohydrolase, EC 3.6.1.1
   H2O + PPi -> 2 Phosphate + H+  (cytosol)
   Genes: RPIC_RS12630

Lipid A-core biosynthesis (E. coli K-12)
1. heptosyltransferase I (LPS core synthesis), EC 2.4.-.-
   3 H+ + kdo2-lipid a + ADP-L-glycero-D-manno-heptose <-> ADP + heptosyl-kdo2-lipidA  (cytosol)
   Genes: RPIC_RS03130
2. heptosyltransferase II (LPS core synthesis), EC 2.-.-.-
   ADP-L-glycero-D-manno-heptose + heptosyl-kdo2-lipidA <-> ADP + heptosyl-heptosyl-kdo2-lipidA  (cytosol)
   Genes: RPIC_RS02385 and RPIC_RS24125 and RPIC_RS24140

spermine and spermidine degradation I
1. Spermidine acetyltransferase, EC 2.3.1.57
   Acetyl-CoA + Spermidine -> CoA + H+ + N1-Acetylspermidine  (cytosol)
   Genes: RPIC_RS21115

Inositol phosphate metabolism
1. 1D-myo-Inositol 1-phosphate phosphohydrolase, EC 3.1.3.25
   H2O + Inositol 1-phosphate -> Phosphate + L-Inositol  (cytosol)
   Genes: RPIC_RS04950
2. 1D-myo-Inositol 4-phosphate phosphohydrolase, EC 3.1.3.25
   H2O + Inositol 4-phosphate -> Phosphate + L-Inositol  (cytosol)
   Genes: RPIC_RS04950

Purine and Pyrimidine Biosynthesis
1. dihydroorotic acid (menaquinone-8), EC 1.3.3.1
   S-Dihydroorotate + Menaquinone 8 -> Orotate + Menaquinol 8  (cytosol)
   Genes: RPIC_RS09460

Methane metabolism
1. D-Fructose-1,6-bisphosphate 1-phosphohydrolase, EC 3.1.3.11
   H2O + D-fructose-1,6-bisphosphate -> Phosphate + D-fructose-6-phosphate  (cytosol)
   Genes: RPIC_RS11155
2. D-fructose-1,6-bisphosphate D-glyceraldehyde-3-phosphate-lyase (glycerone-phosphate-forming), EC 4.1.2.13
   D-fructose-1,6-bisphosphate <-> Glycerone-phosphate + Glyceraldehyde3-phosphate  (cytosol)
   Genes: RPIC_RS02420

Naphthalene degradation
1. rxn04713, EC 2.8.3.-
   Succinyl-CoA + Naphthyl-2-methyl-succinic acid <-> Succinate + Naphthyl-2-methyl-succinyl-CoA  (cytosol)
   Genes: RPIC_RS01695

Cyanoamino acid metabolism
1. (5-Glutamyl)-peptide:amino-acid 5-glutamyltransferase, EC 2.3.2.2
   L-Glutamate + L-3-Cyanoalanine <-> H2O + gamma-Glutamyl-beta-cyanoalanine  (cytosol)
   Genes: RPIC_RS21290 and RPIC_RS13625

Phosphonate and phosphinate metabolism
1. 2-Phosphonoacetaldehyde phosphonohydrolase, EC 3.11.1.1
   H2O + Phosphonoacetaldehyde -> Phosphate + H+ + Acetaldehyde  (cytosol)
   Genes: RPIC_RS22125

Butirosin and neomycin biosynthesis
1. FMNH2:NAD+ oxidoreductase, EC 1.5.1.-, 1.5.1.29, 1.5.1.39
   NADH + FMN + 2 H+ -> NAD + FMNH2  (cytosol)
   Genes: RPIC_RS06020

catechol degradation to beta-ketoadipate
1. 2,5-Dihydro-5-oxofuran-2-acetate lyase (decyclizing), EC 5.5.1.1
   Muconolactone <-> H+ + cis,cis-Muconate  (cytosol)
   Genes: RPIC_RS06755
2. 5-oxo-2,5-dihydrofuran-2-acetate delta3-delat2-isomerase, EC 5.3.3.4
   Muconolactone <-> 3-oxoadipate-enol-lactone  (cytosol)
   Genes: RPIC_RS06760

Teichoic acid biosynthesis
1. trans-hexaprenyltranstransferase, EC 2.5.1.-, 2.5.1.30
   Isopentenyldiphosphate + all-trans-Hexaprenyl diphosphate -> PPi + H+ + all-trans-Heptaprenyl diphosphate  (cytosol)
   Genes: RPIC_RS15115

superpathway of phospholipid biosynthesis I (bacteria)
1. acyl-CoA:sn-glycerol-3-phosphate 1-O-acyltransferase, EC 2.3.1.15
   Glycerol-3-phosphate + strcoa -> CoA + 1-octadecanoyl-sn-glycerol 3-phosphate  (cytosol)
   Genes: RPIC_RS13905 and RPIC_RS04495

Carbon fixation in photosynthetic organisms
1. Sedoheptulose 1,7-bisphosphate D-glyceraldehyde-3-phosphate-lyase, EC 4.1.2.-, 4.1.2.13
   Sedoheptulose 1,7-bisphosphate <-> Glycerone-phosphate + D-Erythrose4-phosphate  (cytosol)
   Genes: RPIC_RS02420
2. D-Fructose 6-phosphate:D-glyceraldehyde-3-phosphate glycolaldehyde transferase, EC 2.2.1.1
   D-fructose-6-phosphate + Glyceraldehyde3-phosphate <-> D-Xylulose5-phosphate + D-Erythrose4-phosphate  (cytosol)
   Genes: RPIC_RS14720

Peptidoglycan Metabolism
1. Undecaprenyl-diphospho-N-acetylmuramoyl-(N-acetylglucosamine)-, EC 6.3.1.2
   ATP + NH3 + Undecaprenyl-diphospho-N-acetylmuramoyl-(N-acetylglucosamine)-L-alanyl-D-glutamyl-L-lysyl-D-alanyl-D-alanine -> ADP + Phosphate + H+ + Undecaprenyl-diphospho-N-acetylmuramoyl-(N-acetylglucosamine)-L-alanyl-D-glutaminyl-L-lysyl-D-alanyl-D-alanine  (cytosol)
   Genes: RPIC_RS05400

superoxide radicals degradation
1. Superoxide:superoxide oxidoreductase, EC 1.15.1.1
   2 H+ + 2 O2- -> O2 + H2O2  (cytosol)
   Genes: RPIC_RS13805 or RPIC_RS12710

superpathway of chorismate metabolism
1. GTP 7,8-8,9-dihydrolase, EC 3.5.4.16
   H2O + GTP -> Formate + H+ + 7,8-Dihydroneopterin 3'-triphosphate  (cytosol)
   Genes: RPIC_RS11955
2. 1,4-dihydroxy-2-naphthoate octaprenyltransferase, EC 2.5.1.74
   1-4-Dihydroxy-2-naphthoate + Farnesylfarnesylgeraniol -> CO2 + PPi + 2-Demethylmenaquinol 8  (cytosol)

Citric Acid Cycle
1. fumarate reductase, EC 1.3.99.1
   Fumarate + Menaquinol 8 <-> Succinate + Menaquinone 8  (cytosol)
   Genes: (RPIC_RS10565 and RPIC_RS21570) or (RPIC_RS10575 and RPIC_RS21565 and RPIC_RS21560 and RPIC_RS10570) or (RPIC_RS10565 and RPIC_RS21575 and RPIC_RS21570 and RPIC_RS12385 and RPIC_RS10560)
2. fumarate reductase, EC 1.3.99.1
   Fumarate + 2-Demethylmenaquinol 8 <-> Succinate + 2-Demethylmenaquinone 8  (cytosol)
   Genes: (RPIC_RS10565 and RPIC_RS21570) or (RPIC_RS21560 and RPIC_RS10575 and RPIC_RS21565 and RPIC_RS10570) or (RPIC_RS10565 and RPIC_RS21575 and RPIC_RS21570 and RPIC_RS12385 and RPIC_RS10560)

Oxidoreduction of electron transfer metabolites
1. NADH dehydrogenase (ubiquinone-8 & 3.5 protons), EC 1.6.5.3
   NADH [cytosol] + 4.5 H+ [cytosol] + Ubiquinone-8 [cytosol] <-> NAD [cytosol] + 3.5 H+ [extracellular space] + Ubiquinol-8 [cytosol]
   Genes: RPIC_RS10835 and RPIC_RS10860 and RPIC_RS10850 and RPIC_RS10870 and RPIC_RS10885 and RPIC_RS10820 and RPIC_RS10830 and RPIC_RS10880 and RPIC_RS10865 and RPIC_RS10845 and RPIC_RS10825 and RPIC_RS10840 and RPIC_RS10875 and RPIC_RS10855

rubber biosynthesis
1. Farnesyl diphosphate:Isopentenyl diphosphate farnesyl cistransferase, EC 2.5.1.-
   Isopentenyldiphosphate + Farnesyldiphosphate -> PPi + H+ + trans,trans,cis-Geranylgeranyl diphosphate  (cytosol)
   Genes: RPIC_RS06370

Alanine and Aspartate Metabolism
1. D-Amino acid dehydrogenase, EC 1.4.99.1
   H2O + FAD + H+ + D-Alanine <-> NH3 + Pyruvate + FADH2  (cytosol)
   Genes: RPIC_RS01880 and RPIC_RS21330 and RPIC_RS12165 and RPIC_RS03900 and RPIC_RS24210

Lipids
1. acyl-CoA dehydrogenase (hexadecanoyl-CoA)
   NADH + H+ + (2E)-Hexadecenoyl-CoA -> NAD + Palmitoyl-CoA  (cytosol)
   Genes: RPIC_RS24335

ATP biosynthesis
1. F(1)-ATPase, EC 3.6.3.14, 7.1.2.2
   ADP [cytosol] + Phosphate [cytosol] + 4 H+ [extracellular space] <-> H2O [cytosol] + ATP [cytosol] + 3 H+ [cytosol]
   Genes: RPIC_RS17440 and RPIC_RS17410 and RPIC_RS17420 and RPIC_RS17415 and RPIC_RS17400 and RPIC_RS22100 and RPIC_RS17405

adenosylcobalamin biosynthesis II (aerobic)
1. S-adenosyl-L-methionine:uroporphyrinogen-III C-methyltransferase, EC 2.1.1.107
   S-Adenosyl-L-methionine + UroporphyrinogenIII <-> S-Adenosyl-homocysteine + H+ + Precorrin 1  (cytosol)
   Genes: RPIC_RS13220
2. S-adenosyl-L-methionine:precorrin-1 C-methyltransferase, EC 2.1.1.107
   S-Adenosyl-L-methionine + Precorrin 1 <-> S-Adenosyl-homocysteine + Precorrin 2  (cytosol)
   Genes: RPIC_RS13220

superpathway of methylglyoxal degradation
1. D-lactate dehydrogenase, EC 1.1.-.-, 1.1.2.4, 1.1.5.-
   D-Lactate + Ubiquinone-8 -> Pyruvate + Ubiquinol-8  (cytosol)
   Genes: RPIC_RS16865

aerobic respiration I (cytochrome c)
1. dihydronicotinamide adenine dinucleotide-coenzyme Q reductase, EC 1.6.5.2, 1.6.5.3, 1.6.5.9
   NADH + H+ + Ubiquinone-8 -> NAD + Ubiquinol-8  (cytosol)
   Genes: RPIC_RS12000 or RPIC_RS22550
2. fumarate reductase complex (i.e. FRD, involved in anaerobic respiration, repressed in aerobic respiration), EC 1.3.5.1, 1.3.99.1
   Succinate + Ubiquinone-8 <-> Fumarate + Ubiquinol-8  (cytosol)
   Genes: (RPIC_RS10565 and RPIC_RS21570) or (RPIC_RS10575 and RPIC_RS21565 and RPIC_RS21560 and RPIC_RS10570) or (RPIC_RS10565 and RPIC_RS21575 and RPIC_RS12385 and RPIC_RS21570 and RPIC_RS10560)

acetoin degradation
1. acetyl-CoA:acetoin O-acetyltransferase, EC 2.3.1.190
   NAD + CoA + ACTN <-> NADH + Acetyl-CoA + H+ + Acetaldehyde  (cytosol)
   Genes: RPIC_RS22945 and RPIC_RS22950 and RPIC_RS22955

ophiobolin F biosynthesis
1. geranylgeranyl-diphosphate:isopentenyl-diphosphate transtransferase, EC 2.5.1.81
   Isopentenyldiphosphate + Geranylgeranyl diphosphate -> PPi + H+ + pendp  (cytosol)
   Genes: RPIC_RS15115

enterobacterial common antigen biosynthesis
1. UDP-N-acetyl-D-glucosamine:undecaprenyl-phosphate N-acetyl-D-glucosamine phosphotransferase, EC 2.7.8.33
   UDP-N-acetylglucosamine + Undecaprenylphosphate <-> UMP + Undecaprenyl diphospho N-acetyl-glucosamine  (cytosol)
   Genes: RPIC_RS03055

Quinone Biosynthesis
1. PPTT, EC 2.5.1.-, 2.5.1.33
   Isopentenyldiphosphate + pendp -> PPi + H+ + all-trans-Hexaprenyl diphosphate  (cytosol)
   Genes: RPIC_RS15115

pyruvate fermentation to hexanol (engineered)
1. trans-2-hexenoyl-CoA  reductase (NAD+), EC 1.3.1.44
   NADH + H+ + (2E)-Hexenoyl-CoA -> NAD + Hexanoyl-CoA  (cytosol)
   Genes: RPIC_RS24335

long-chain fatty acid activation
1. acyl-coenzyme A ligase, EC 6.2.1.3
   ATP + CoA + ocdca -> PPi + AMP + H+ + strcoa  (cytosol)
   Genes: RPIC_RS00520 and RPIC_RS15300 and RPIC_RS10120 and RPIC_RS19710 and RPIC_RS02030 and RPIC_RS18280 and RPIC_RS01555 and RPIC_RS12955 and RPIC_RS03560 and RPIC_RS11885
2. acyl-coenzyme A ligase, EC 6.2.1.3
   ATP + CoA + Myristic acid -> PPi + AMP + H+ + Myristoyl-CoA  (cytosol)
   Genes: RPIC_RS00520 and RPIC_RS15300 and RPIC_RS19710 and RPIC_RS10120 and RPIC_RS18280 and RPIC_RS12955 and RPIC_RS01555 and RPIC_RS02030 and RPIC_RS03560 and RPIC_RS11885

Valine, leucine, and isoleucine metabolism
1. 3-Hydroxy-2-methylpropanoate:NAD+ oxidoreductase, EC 1.1.1.31
   NAD + 3-Hydroxyisobutyrate <-> NADH + H+ + 3-Oxo-2-methylpropanoate  (cytosol)
   Genes: RPIC_RS19690 or (RPIC_RS24345 and RPIC_RS01710 and RPIC_RS07165 and RPIC_RS10655)
2. 3-isopropylmalate dehydrogenase
   NAD + 2-Isopropylmalate -> NADH + CO2 + 4MOP  (cytosol)

Carbon fixation pathways in prokaryotes
1. Succinate:(acceptor) oxidoreductase, EC 1.3.99.1
   Fumarate + FADH2 -> FAD + Succinate + H+  (cytosol)
   Genes: (RPIC_RS10575 and RPIC_RS21560) or (RPIC_RS21565 and RPIC_RS10570) or (RPIC_RS10565 and RPIC_RS21575 and RPIC_RS21570 and RPIC_RS12385 and RPIC_RS10560)

superpathway of cytosolic glycolysis (plants), pyruvate dehydrogenase and TCA cycle
1. 2-Oxoglutarate dehydrogenase complex, EC 1.2.1.M9, 1.2.4.2, 1.8.1.4
   NAD + CoA + 2-Oxoglutarate <-> NADH + CO2 + Succinyl-CoA  (cytosol)
   Genes: RPIC_RS05455 or RPIC_RS05465 or RPIC_RS05460

trehalose biosynthesis I
1. UDPglucose:D-glucose-6-phosphate 1-alpha-D-glucosyltransferase, EC 2.4.1.15
   UDP-glucose + D-glucose-6-phosphate <-> UDP + Trehalose 6-phosphate  (cytosol)
   Genes: RPIC_RS20945

Nucleotide Metabolism
1. adenylate kinase (Inorganic triphosphate)
   AMP + Triphosphate <-> ADP + PPi  (cytosol)
   Genes: RPIC_RS13840

arsenic detoxification (mammals)
1. arsenite transporter via uniport
   Arsenite [cytosol] <-> Arsenite [extracellular space]
   Genes: RPIC_RS22180

Aminobenzoate degradation
1. 4-Nitrophenyl phosphate phosphohydrolase, EC 3.1.3.1, 3.1.3.2, 3.1.3.41
   H2O + 4-Nitrophenyl phosphate -> Phosphate + PNP  (cytosol)
   Genes: RPIC_RS18120 and RPIC_RS18115

superpathway of histidine, purine, and pyrimidine biosynthesis
1. (S)-dihydroorotate:quinone oxidoreductase, EC 1.3.3.1, 1.3.5.2
   S-Dihydroorotate + Ubiquinone-8 -> Orotate + Ubiquinol-8  (cytosol)
   Genes: RPIC_RS09460

Transport, Outer Membrane Porin
1. Potassium uptake, EC 1.A.1.-.-
   K+ [extracellular space] <-> K+ [cytosol]
   Genes: RPIC_RS16580 and RPIC_RS23160

Respiration
1. Ferredoxin:NADP+ oxidoreductase, EC 1.18.1.2
   NADP + H+ + Reducedferredoxin <-> NADPH + Oxidizedferredoxin  (cytosol)
   Genes: RPIC_RS05860

pentose phosphate pathway (oxidative branch) I
1. D-glucose-6-phosphate:NADP+ 1-oxidoreductase, EC 1.1.1.363, 1.1.1.49
   NADP + D-glucose-6-phosphate <-> NADPH + H+ + 6-phospho-D-glucono-1-5-lactone  (cytosol)
   Genes: RPIC_RS24045

beta-alanine biosynthesis II
1. Propanoate:CoA ligase (AMP-forming), EC 6.2.1.1, 6.2.1.17
   ATP + CoA + Propionate <-> PPi + AMP + H+ + Propionyl-CoA  (cytosol)
   Genes: RPIC_RS10030

Transport, periplasmatic
1. cellobiose transport via PEP:Pyr PTS
   Phosphoenolpyruvate [cytosol] + CELB [extracellular space] <-> Pyruvate [cytosol] + cellobiose 6-phoshate [cytosol]
   Genes: RPIC_RS19225

Fatty acid activation
1. fatty-acid--CoA ligase (octadecenoate)
   ATP + CoA + octadecenoate -> PPi + AMP + Octadecenoyl-CoA  (cytosol)
   Genes: RPIC_RS00520 and RPIC_RS15300 and RPIC_RS10120 and RPIC_RS19710 and RPIC_RS02030 and RPIC_RS18280 and RPIC_RS01555 and RPIC_RS12955 and RPIC_RS03560 and RPIC_RS11885

Threonine and Lysine Metabolism
1. diaminopimelate dehydrogenase
   NADPH + NH3 + 2 H+ + tetrahydrodipicolinate -> NADP + meso-2,6-Diaminopimelate  (cytosol)

L-lysine biosynthesis I
1. L-Aspartate-4-semialdehyde hydro-lyase (adding pyruvate and cyclizing), EC 4.2.1.52
   Pyruvate + L-Aspartate4-semialdehyde -> 2 H2O + H+ + Dihydrodipicolinate  (cytosol)

Fatty acid synthesis
1. b-ketoacyl synthetase (n-C18:1)
   15 NADPH + Acetyl-CoA + 22 H+ + 8 Malonyl-CoA -> 7 H2O + 15 NADP + 9 CoA + 8 CO2 + octadecenoate  (cytosol)

L-isoleucine degradation I
1. (S)-3-methyl-2-oxopentanoate:NAD+ 2-oxidoreductase (CoA-methylbutanoylating), EC 1.2.1.-, 1.2.1.25
   NAD + CoA + 3MOP -> NADH + CO2 + 2-Methylbutyryl-CoA  (cytosol)